One subsystem of myb71 (jotech/gapseq), a genome-scale metabolic model of an organism or community that the file does not name: 3 reactions and 9 genes.

1. L-Cysteine:2-oxoglutarate aminotransferase, EC 2.6.1.1, 2.6.1.57, 2.6.1.27
   2-Oxoglutarate + L-Cysteine <=> L-Glutamate + Mercaptopyruvate  (cytosol)
   Genes: MYb71_1_1817 or MYb71_1_2436 or MYb71_2_1224 or MYb71_2_1397 or MYb71_2_2145 or MYb71_2_759 or MYb71_3_143 or MYb71_3_69
   KEGG R00895, R00896; MetaNetX MNXR96990

2. 3-mercaptopyruvate:cyanide sulfurtransferase, EC 2.8.1.2
   Mercaptopyruvate + HCN <=> H+ + Pyruvate + Thiocyanate  (cytosol)
   Genes: MYb71_1_1375
   MetaNetX MNXR101422

3. Mercaptoethanol:cyanide sulfurtransferase, EC 2.8.1.2
   HCN + Thioglycol <=> H+ + Ethanol + Thiocyanate  (cytosol)
   Genes: MYb71_1_1375

Subsystem: L-cysteine degradation III